Cardiolipin Biosynthesis CL(i-12:0/19:0/i-20:0/i-20:0) (SMP0245521)

Organism: Homo sapiens
Category: Metabolite Pathway / Metabolic

Description
Cardiolipin (CL) is an important component of the inner mitochondrial membrane where it constitutes about 20% of the total lipid composition. It is essential for the optimal function of numerous enzymes that are involved in mitochondrial energy metabolism (Wikipedia). Cardiolipin biosynthesis occurs mainly in the mitochondria, but there also exists an alternative synthesis route for CDP-diacylglycerol that takes place in the endoplasmic reticulum. This second route may supplement this pathway. All membrane-localized enzymes are coloured dark green in the image. First, dihydroxyacetone phosphate (or glycerone phosphate) from glycolysis is used by the cytosolic enzyme glycerol-3-phosphate dehydrogenase [NAD(+)] to synthesize sn-glycerol 3-phosphate. Second, the mitochondrial outer membrane enzyme glycerol-3-phosphate acyltransferase esterifies an acyl-group to the sn-1 position of sn-glycerol 3-phosphate to form 1-acyl-sn-glycerol 3-phosphate (lysophosphatidic acid or LPA). Third, the enzyme 1-acyl-sn-glycerol-3-phosphate acyltransferase converts LPA into phosphatidic acid (PA or 1,2-diacyl-sn-glycerol 3-phosphate) by esterifying an acyl-group to the sn-2 position of the glycerol backbone. PA is then transferred to the inner mitochondrial membrane to continue cardiolipin synthesis. Fourth, magnesium-dependent phosphatidate cytidylyltransferase catalyzes the conversion of PA into CDP-diacylglycerol. Fifth, CDP-diacylglycerol--glycerol-3-phosphate 3-phosphatidyltransferase synthesizes phosphatidylglycerophosphate (PGP). Sixth, phosphatidylglycerophosphatase and protein-tyrosine phosphatase dephosphorylates PGP to form phosphatidylglycerol (PG). Last, cardiolipin synthase catalyzes the synthesis of cardiolipin by transferring a phosphatidyl group from a second CDP-diacylglycerol to PG. It requires a divalent metal cation cofactor.

Proteins
Glycerol-3-phosphate dehydrogenase [NAD(+)], cytoplasmic (GPD1, P21695); 1-Acyl-sn-glycerol-3-phosphate acyltransferase epsilon (AGPAT5, Q9NUQ2); Phosphatidate cytidylyltransferase 2 (CDS2, O95674); CDP-diacylglycerol--glycerol-3-phosphate 3-phosphatidyltransferase, mitochondrial (PGS1, Q32NB8); Phosphatidylglycerophosphatase and protein-tyrosine phosphatase 1 (PTPMT1, Q8WUK0); Cardiolipin synthase (CRLS1, Q9UJA2); Glycerol-3-phosphate acyltransferase

Genes in the diagram
GPAM

Metabolites
CDP-DG(i-20:0/i-20:0); Coenzyme A; Cytidine monophosphate; Cytidine triphosphate; Dihydroxyacetone phosphate; Glycerol 3-phosphate; Hydrogen Ion; Isododecanoyl-CoA; LysoPA(i-12:0/0:0); NAD; NADH; Nonadecanoyl-CoA; PG(16:0/16:0); Phosphate; Pyrophosphate; Water

Reactions among these elements
1. Dihydroxyacetone phosphate + NADH => Glycerol 3-phosphate + NAD; catalysed by Glycerol-3-phosphate dehydrogenase [NAD(+)], cytoplasmic (GPD1)
2. Isododecanoyl-CoA + Glycerol 3-phosphate => Coenzyme A + LysoPA(i-12:0/0:0); catalysed by Glycerol-3-phosphate acyltransferase (GPAM)

References
PMID 16678169, PMID 21173190, PMID 22409430, PMID 18238778, PMID 16460752, PMID 24549054, PMID 7772607, PMID 14702039, PMID 17974005